Transport in an organism or community that the file does not name
Subsystem of E. coli iJR904 (bioasp/meneco-pp), a genome-scale metabolic model of an organism or community that the file does not name. It holds 8 reactions.
The model file names no subsystems; reactions are grouped by the subsystem or pathway that their identifiers have in BiGG, VMH, KEGG or MetaCyc, so a group may be only a fragment of its pathway.

1. ADNt2rpp
   Adenosine [periplasm] + H+ [periplasm] <=> H+ [cytosol] + Adenosine [cytosol]

2. D-LACtex
   lac-D [extraorganism] <=> lac-D [periplasm]

3. D-LACt2pp
   H+ [periplasm] + lac-D [periplasm] <=> H+ [cytosol] + lac-D [cytosol]

4. DsbA protein reoxidation reaction (aerobic) (DSBAO1)
   Ubiquinone-8 [cytosol] + Periplasmic protein disulfide isomerase I (reduced) [periplasm] => Periplasmic protein disulfide isomerase I (oxidized) [periplasm] + Ubiquinol-8 [cytosol]

5. DsbA protein reoxidation reaction (anaerobic) (DSBAO2)
   Menaquinone 8 [cytosol] + Periplasmic protein disulfide isomerase I (reduced) [periplasm] => Periplasmic protein disulfide isomerase I (oxidized) [periplasm] + Menaquinol 8 [cytosol]

6. GLCtexi
   glc-D [extraorganism] => glc-D [periplasm]

7. INSt2rpp
   H+ [periplasm] + Inosine [periplasm] <=> H+ [cytosol] + Inosine [cytosol]

8. L-LACt2rpp
   H+ [periplasm] + lac-L [periplasm] <=> H+ [cytosol] + lac-L [cytosol]